Path2Models BMID000000140934: Zeatin biosynthesis
Organism: Robiginitalea biformata (strain ATCC BAA-864 / HTCC2501 / KCTC 12146)
1 reaction and 1 gene.
The model assigns no subsystems; reactions are grouped by the KEGG pathway of their KEGG reaction, so a group may be only a fragment of its pathway. Arrows are two-way because the pipeline did not curate directions.

1. delta2-isopentenyl-diphosphate:tRNA isopentenyltransferase (MNXR59223_i), EC 2.5.1.75, 2.5.1.8
   Dimethylallyl diphosphate + polynucleotide <-> diphosphate(3-) + tRNA containing 6-isopentenyladenosine  (intracellular)
   Genes: RB2501_15969